One subsystem of Longilinea_sp (FreilichLab/Supplementary_methanogenesis), a genome-scale metabolic model of an organism or community that the file does not name: 9 reactions.
The model file names no subsystems; reactions are grouped by the subsystem or pathway that their identifiers have in BiGG, VMH, KEGG or MetaCyc, so a group may be only a fragment of its pathway.

1. Reaction Added from: gene association: original name:chorismate pyruvate-lyase (amino-accepting; anthranilate-forming) added from:Thermomicrobium_SEED_model, EC 4.1.3.27
   NH3 + Chorismate <-> H+ + Anthranilate + Pyruvate + H2O  (cytosol_0)

2. Reaction Added from: gene association: original name:Chorismate pyruvate-lyase (amino-accepting) added from:Thermomicrobium_SEED_model, EC 4.1.3.27
   L-Glutamine + Chorismate <-> H+ + Anthranilate + L-Glutamate + Pyruvate  (cytosol_0)

3. Reaction Added from: gene association: original name:N-(5-Phospho-D-ribosyl)anthranilate:pyrophosphate phosphoribosyl-transferase added from:Thermomicrobium_SEED_model, EC 2.4.2.18
   N-5-phosphoribosyl-anthranilate + PPi <-> Anthranilate + PRPP  (cytosol_0)

4. L-arogenate:NAD+ oxidoreductase, EC 1.3.1.43, 1.3.1.79
   L-Tyrosine + NADH + CO2 -> Pretyrosine + NAD  (cytosol_0)

5. L arogenate hydro lyase decarboxylating L phenylalanine forming, EC 4.2.1.51, 4.2.1.91
   H+ + Pretyrosine -> L-Phenylalanine + H2O + CO2  (cytosol_0)

6. Phosphoenolpyruvate D erythrose 4 phosphate C 1 carboxyvinyltransferase phosphate hydrolysing 2 carboxy 2 oxoethyl forming, EC 2.5.1.54, 4.1.2.15
   D-Erythrose4-phosphate + Phosphoenolpyruvate + H2O -> Phosphate + H+ + DAHP  (cytosol_0)

7. 2 Dehydro 3 deoxy D arabino heptonate 7 phosphate phosphate lyase cyclyzing, EC 4.2.3.4
   DAHP -> Phosphate + H+ + 5-Dehydroquinate  (cytosol_0)

8. 3-Dehydroquinate hydro-lyase, EC 4.2.1.10
   5-Dehydroquinate -> 3-Dehydroshikimate + H2O  (cytosol_0)

9. 3-Dehydroshikimate hydro-lyase, EC 4.2.1.118
   3-Dehydroshikimate -> Protocatechuate + H2O  (cytosol_0)

Subsystem: Phenylalanine, tyrosine and tryptophan biosynthesis